One subsystem of Path2Models BMID000000141594, a genome-scale metabolic model of Pelagibacterium halotolerans (strain JCM 15775 / CGMCC 1.7692 / B2): 9 reactions and 8 genes.
The model assigns no subsystems; reactions are grouped by the KEGG pathway of their KEGG reaction, so a group may be only a fragment of its pathway. Arrows are two-way because the pipeline did not curate directions.

- Thiamin triphosphate + ADP <-> ATP + Thiamine diphosphate in the intracellular. ATP:thiamine-diphosphate phosphotransferase (EC 2.7.4.15, 2.7.6.2), encoded by KKY_2425.
- H(+) + AMP + Thiamine diphosphate <-> ATP + Thiamine in the intracellular. ATP:thiamine diphosphotransferase (EC 2.7.6.2), encoded by KKY_2425.
- Thiamin triphosphate + H2O <-> H(+) + Thiamine diphosphate + phosphate in the intracellular. Thiamin-triphosphate phosphohydrolase (EC 3.6.1.28), encoded by KKY_2425.
- ATP + thiamine(1+) monophosphate(2-) <-> ADP + Thiamine diphosphate in the intracellular. ATP:thiamin-phosphate phosphotransferase (EC 2.7.4.16), no gene assigned.
- L-cysteine zwitterion + [Enzyme]-cysteine <-> L-alanine zwitterion + [Enzyme]-S-sulfanylcysteine in the intracellular. L-cysteine:[ThiI] sulfurtransferase (EC 2.8.1.7), encoded by KKY_1531 or KKY_1536 or KKY_2686.
- H(+) + 2-Methyl-4-amino-5-hydroxymethylpyrimidine diphosphate + 4-methyl-5-(2-phosphonatooxyethyl)thiazole(2-) <-> diphosphate(3-) + thiamine(1+) monophosphate(2-) in the intracellular. 2-methyl-4-amino-5-hydroxymethylpyrimidine-diphosphate:4-methyl-5-(2-phosphoethyl)-thiazole 2-methyl-4-aminopyridine-5-methenyltransferase (EC 2.5.1.3), encoded by KKY_2476 or MetaCyc_GJXT_2471_MONOMER.
- H(+) + pyruvate + D-glyceraldehyde 3-phosphate <-> CO(2) + 1-deoxy-D-xylulose 5-phosphate(2-) in the intracellular. 1-Deoxy-D-xylulose-5-phosphate pyruvate-lyase (carboxylating) (EC 2.2.1.7), encoded by KKY_2513 or MetaCyc_GJXT_2508_MONOMER.
- H(+) + ADP + 4-methyl-5-(2-phosphonatooxyethyl)thiazole(2-) <-> ATP + 5-(2-hydroxyethyl)-4-methylthiazole in the intracellular. ATP:4-methyl-5-(2-hydroxyethyl)-thiazole 2-phosphotransferase (EC 2.7.1.50), no gene assigned.
- 2-(2-carboxy-4-methylthiazol-5-yl)ethyl phosphate <-> (R,Z)- 2-(2-carboxy-4-methylthiazol-5(2H)-ylidene)ethyl phosphate in the intracellular. 2-(2-carboxy-4-methylthiazol-5-yl)ethyl phosphate isomerase (EC 5.3.99.10), no gene assigned.

Genes: KKY_2425, KKY_1531, KKY_1536, KKY_2686, KKY_2476, MetaCyc_GJXT_2471_MONOMER, KKY_2513, MetaCyc_GJXT_2508_MONOMER

Subsystem: Thiamine metabolism